Valine, leucine and isoleucine degradation in Apilactobacillus kunkeei
Subsystem of Lactobacillus kunkeei strain LAdo (Tjmoutinho/Lactobacillus), a genome-scale metabolic model of Apilactobacillus kunkeei. It holds 3 reactions and 1 gene.
The model file names no subsystems; reactions are grouped by the subsystem or pathway that their identifiers have in BiGG, VMH, KEGG or MetaCyc, so a group may be only a fragment of its pathway.

1. acetyl-CoA:propanoyl-CoA 2-C-acetyltransferase (rxn00676_c), EC 2.3.1.16, 2.3.1.9
   Acetyl-CoA + Propionyl-CoA ⇌ CoA + 2-Methylacetoacetyl-CoA  (cytosol)
   Genes: 148814_._14_._peg_._61

2. L-Isoleucine:2-oxoglutarate aminotransferase (rxn01575_c), EC 2.6.1.42
   2-Oxoglutarate + L-Isoleucine → L-Glutamate + 3MOP  (cytosol)

3. L-Leucine:2-oxoglutarate aminotransferase (rxn00806_c), EC 2.6.1.42, 2.6.1.6, 2.6.1.67
   2-Oxoglutarate + L-Leucine → L-Glutamate + 4MOP  (cytosol)